One subsystem of Published model iVM679, a genome-scale metabolic model of an organism that the file does not name: 3 reactions.
The model file names no subsystems; reactions are grouped by the subsystem or pathway that their identifiers have in BiGG, VMH, KEGG or MetaCyc, so a group may be only a fragment of its pathway.

reaction | equation | compartment | EC | gene rule | PMID
3',5'-bisphosphate nucleotidase | h2o + pap → amp + pi | cytoplasm | 3.1.3.7, 3.1.3.97 | - | -
serine O-acetyltransferase | accoa + ser-L ⇌ acser + coa | cytoplasm | 2.3.1.30 | - | -
cysteine synthase | acser + h2s → ac + cys-L + h | cytoplasm | 2.5.1.47, 2.5.1.65 | - | -

Subsystem: Cysteine Metabolism